L-lysine biosynthesis I in an organism or community that the file does not name
Subsystem of C_acetobutylicum (DriesClose/Validation-PaRMMoSaHN), a genome-scale metabolic model of an organism or community that the file does not name. It holds 8 reactions and 11 genes.

1. ATP:L-aspartate 4-phosphotransferase, EC 2.7.2.4
   ATP + L-Aspartate <=> ADP + 4-Phospho-L-aspartate  (cytosol)
   Genes: BCPNCO_09345
   KEGG R00480; MetaNetX MNXR96085

2. L-Aspartate-4-semialdehyde:NADP+ oxidoreductase (phosphorylating), EC 1.2.1.11
   Phosphate + NADP + L-Aspartate4-semialdehyde <=> H+ + NADPH + 4-Phospho-L-aspartate  (cytosol)
   Genes: BCPNCO_00135 or BCPNCO_03090
   KEGG R02291; MetaNetX MNXR96039

3. L-Aspartate-4-semialdehyde hydro-lyase (adding pyruvate and cyclizing), EC 4.3.3.7, 4.2.1.52
   Pyruvate + L-Aspartate4-semialdehyde => H2O + H+ + (2S,4S)-4-Hydroxy-2,3,4,5-tetrahydrodipicolinate  (cytosol)
   Genes: BCPNCO_12175 or BCPNCO_18405

4. 2,3,4,5-Tetrahydrodipicolinate:NAD+ oxidoreductase, EC 1.17.1.8, 1.3.1.26
   H+ + NADH + (2S,4S)-4-Hydroxy-2,3,4,5-tetrahydrodipicolinate => H2O + NAD + tetrahydrodipicolinate  (cytosol)
   Genes: BCPNCO_12180

5. 2,3,4,5-Tetrahydrodipicolinate:NADP+ oxidoreductase, EC 1.17.1.8, 1.3.1.26
   H+ + NADPH + (2S,4S)-4-Hydroxy-2,3,4,5-tetrahydrodipicolinate => H2O + NADP + tetrahydrodipicolinate  (cytosol)
   Genes: BCPNCO_12180

6. LL-2,6-Diaminoheptanedioate 2-epimerase, EC 5.1.1.7
   LL-2,6-Diaminopimelate <=> meso-2,6-Diaminopimelate  (cytosol)
   Genes: BCPNCO_13350
   KEGG R02735; MetaNetX MNXR97143

7. meso-2,6-diaminoheptanedioate carboxy-lyase (L-lysine-forming), EC 4.1.1.20
   H+ + meso-2,6-Diaminopimelate => CO2 + L-Lysine  (cytosol)
   Genes: BCPNCO_03280
   KEGG R00451; MetaNetX MNXR97141

8. N-Succinyl-L-2,6-diaminoheptanedioate:2-oxoglutarate amino-transferase, EC 2.6.1.17
   2-Oxoglutarate + N-Succinyl-L-2,6-diaminopimelate <=> L-Glutamate + N-Succinyl-L-2-amino-6-oxopimelate  (cytosol)
   Genes: BCPNCO_02075 or BCPNCO_07445 or BCPNCO_12225
   KEGG R04475; MetaNetX MNXR104301

Genes: BCPNCO_03280, BCPNCO_09345, BCPNCO_00135, BCPNCO_03090, BCPNCO_12175, BCPNCO_18405, BCPNCO_13350, BCPNCO_12180, BCPNCO_02075, BCPNCO_07445, BCPNCO_12225